bin42.mdl (vicru93/Community-scale-metabolic-modelling-in-AD): Valine, leucine and isoleucine degradation
Organism: an organism or community that the file does not name
5 reactions and 6 genes.
The model file names no subsystems; reactions are grouped by the subsystem or pathway that their identifiers have in BiGG, VMH, KEGG or MetaCyc, so a group may be only a fragment of its pathway.

1. L-Isoleucine:2-oxoglutarate aminotransferase, EC 2.6.1.42
   2-Oxoglutarate + L-Isoleucine ⇌ L-Glutamate + 3MOP  (cytosol)
   Genes: bin42.fa_assembly.RAST.CDS.247 and bin42.fa_assembly.RAST.CDS.247_mRNA

2. L-Valine:2-oxoglutarate aminotransferase, EC 2.6.1.42, 2.6.1.6
   2-Oxoglutarate + L-Valine ⇌ L-Glutamate + 3-Methyl-2-oxobutanoate  (cytosol)
   Genes: bin42.fa_assembly.RAST.CDS.247 and bin42.fa_assembly.RAST.CDS.247_mRNA

3. L-Leucine:2-oxoglutarate aminotransferase, EC 2.6.1.42, 2.6.1.6, 2.6.1.67
   2-Oxoglutarate + L-Leucine ⇌ L-Glutamate + 4MOP  (cytosol)
   Genes: bin42.fa_assembly.RAST.CDS.247 and bin42.fa_assembly.RAST.CDS.247_mRNA

4. (S)-3-methyl-2-oxopentanoate:ferredoxin oxidoreductase (decarboxylating; CoA-2-methylbutanoylating), EC 1.2.7.7
   CoA + 3MOP + 2 Oxidizedferredoxin → CO2 + H+ + 2-Methylbutyryl-CoA + 2 Reducedferredoxin  (cytosol)
   Genes: bin42.fa_assembly.RAST.CDS.603_mRNA and bin42.fa_assembly.RAST.CDS.603

5. acetyl-CoA:propanoyl-CoA 2-C-acetyltransferase, EC 2.3.1.9, 2.3.1.16
   Acetyl-CoA + Propionyl-CoA ⇌ CoA + 2-Methylacetoacetyl-CoA  (cytosol)
   Genes: bin42.fa_assembly.RAST.CDS.3202_mRNA and bin42.fa_assembly.RAST.CDS.3202